1613.511 (emmamglass/ProbioticsAndWomensHealth): Thiamine metabolism
Organism: Limosilactobacillus fermentum
9 reactions and 10 genes.
The model file names no subsystems; reactions are grouped by the subsystem or pathway that their identifiers have in BiGG, VMH, KEGG or MetaCyc, so a group may be only a fragment of its pathway.
Gene identifiers with a prefix, such as lfe:LAF_0359, appear to be sequence matches in KEGG and can belong to other species.

1. Thiamin Hydrolase, EC 3.5.99.2
   Toxopyrimidine + 4-Methyl-5--2-hydroxyethyl-thiazole => H2O + Thiamin  (cytosol)
   Genes: lfe:LAF_0359

2. Thiamine Pyrophosphokinase, EC 2.7.6.2
   ATP + Thiamin <=> AMP + TPP + H+  (cytosol)
   Genes: lfe:LAF_1245

3. Thiamin Diphosphate Phosphohydrolase, EC 3.6.1.15
   H2O + TPP <=> Phosphate + H+ + Thiamine phosphate  (cytosol)
   Genes: lfe:LAF_1247 or psuu:Psuf_007680

4. Rxnqt-4191.D, EC 3.1.3.-, 3.1.3.100, 3.1.3.2
   Thiamine phosphate + H2O => Thiamin + Phosphate + H+  (cytosol)
   Genes: lfe:LAF_1247 or psuu:Psuf_007680

5. Tmp-Ppase, EC 2.5.1.3
   4-Methyl-5--2-phosphoethyl-thiazole + H+ + 4-Amino-2-methyl-5-diphosphomethylpyrimidine <=> PPi + Thiamine phosphate  (cytosol)
   Genes: lfe:LAF_0801

6. Hydroxymethylpyrimidine Kinase (Phosphorylating), EC 2.7.1.49
   ATP + Toxopyrimidine <=> ADP + H+ + 4-Amino-5-phosphomethyl-2-methylpyrimidine  (cytosol)
   Genes: lff:LBFF_0839 or lfe:LAF_0802

7. Hydroxymethylpyrimidine Phosphokinase, EC 2.7.4.7
   4-Amino-5-phosphomethyl-2-methylpyrimidine + ATP <=> 4-Amino-2-methyl-5-diphosphomethylpyrimidine + ADP  (cytosol)
   Genes: lff:LBFF_0839 or lfe:LAF_0802

8. 1-Deoxy-D-Xylulose-5-Phosphate Synthase, EC 2.2.1.7
   Pyruvate + H+ + Glyceraldehyde3-phosphate => 1-deoxy-D-xylulose5-phosphate + CO2  (cytosol)
   Genes: lfe:LAF_1632 or lfr:LC40_0657

9. Hydroxyethylthiazole Kinase, EC 2.7.1.50
   ATP + 4-Methyl-5--2-hydroxyethyl-thiazole <=> ADP + H+ + 4-Methyl-5--2-phosphoethyl-thiazole  (cytosol)
   Genes: lfr:LC40_0530